Cardiolipin Biosynthesis CL(12:0/i-12:0/14:0/i-24:0) (PW268863)

Organism: Mus musculus
Category: Metabolic
Propagated by homology from PW194373

Description
Cardiolipin (CL) is an important component of the inner mitochondrial membrane where it constitutes about 20% of the total lipid composition. It is essential for the optimal function of numerous enzymes that are involved in mitochondrial energy metabolism (Wikipedia). Cardiolipin biosynthesis occurs mainly in the mitochondria, but there also exists an alternative synthesis route for CDP-diacylglycerol that takes place in the endoplasmic reticulum. This second route may supplement this pathway. All membrane-localized enzymes are coloured dark green in the image. First, dihydroxyacetone phosphate (or glycerone phosphate) from glycolysis is used by the cytosolic enzyme glycerol-3-phosphate dehydrogenase [NAD(+)] to synthesize sn-glycerol 3-phosphate. Second, the mitochondrial outer membrane enzyme glycerol-3-phosphate acyltransferase esterifies an acyl-group to the sn-1 position of sn-glycerol 3-phosphate to form 1-acyl-sn-glycerol 3-phosphate (lysophosphatidic acid or LPA). Third, the enzyme 1-acyl-sn-glycerol-3-phosphate acyltransferase converts LPA into phosphatidic acid (PA or 1,2-diacyl-sn-glycerol 3-phosphate) by esterifying an acyl-group to the sn-2 position of the glycerol backbone. PA is then transferred to the inner mitochondrial membrane to continue cardiolipin synthesis. Fourth, magnesium-dependent phosphatidate cytidylyltransferase catalyzes the conversion of PA into CDP-diacylglycerol. Fifth, CDP-diacylglycerol--glycerol-3-phosphate 3-phosphatidyltransferase synthesizes phosphatidylglycerophosphate (PGP). Sixth, phosphatidylglycerophosphatase and protein-tyrosine phosphatase dephosphorylates PGP to form phosphatidylglycerol (PG). Last, cardiolipin synthase catalyzes the synthesis of cardiolipin by transferring a phosphatidyl group from a second CDP-diacylglycerol to PG. It requires a divalent metal cation cofactor.

Proteins
Glycerol-3-phosphate dehydrogenase [NAD(+)], cytoplasmic (Gpd1, P13707); Glycerol-3-phosphate dehydrogenase [NAD(+)], cytoplasmic (Gpd1, Q5DTS5); 1-Acyl-sn-glycerol-3-phosphate acyltransferase epsilon (Agpat5, Q9D1E8); 1-acyl-sn-glycerol-3-phosphate acyltransferase epsilon (Agpat5, Q8CGN6); Phosphatidate cytidylyltransferase 2 (Cds2, Q99L43); Phosphatidate cytidylyltransferase 2 (Cds2, Q6NSU1); CDP-diacylglycerol--glycerol-3-phosphate 3-phosphatidyltransferase, mitochondrial (Pgs1, Q8BHF7); CDP-diacylglycerol--glycerol-3-phosphate 3-phosphatidyltransferase, mitochondrial (Pgs1, Q8R4R7); Phosphatidylglycerophosphatase and protein-tyrosine phosphatase 1 (Ptpmt1, Q66GT5); Phosphatidylglycerophosphatase and protein-tyrosine phosphatase 1 (Ptpmt1, Q9D622); Glycerol-3-phosphate acyltransferase; Cardiolipin synthase

Genes in the diagram
Gpam, Crls1

Metabolites
Coenzyme A; Cytidine monophosphate; Cytidine triphosphate; Dihydroxyacetone phosphate; Glycerol 3-phosphate; Hydrogen Ion; Isododecanoyl-CoA; Lauroyl-CoA; LysoPA(12:0/0:0); NAD; NADH; PG(16:0/16:0); Phosphate; Pyrophosphate; Water

Reactions among these elements
1. Dihydroxyacetone phosphate + NADH => Glycerol 3-phosphate + NAD; catalysed by Glycerol-3-phosphate dehydrogenase [NAD(+)], cytoplasmic (Gpd1)
2. Lauroyl-CoA + Glycerol 3-phosphate => Coenzyme A + LysoPA(12:0/0:0); catalysed by Glycerol-3-phosphate acyltransferase (Gpam), glycerol-3-phosphate acyltransferase